# Metabolic pathways - Lysobacter soli (part 7 of 8)
KEGG pathway lsol01100
Organism: Lysobacter soli (Prokaryotes > Bacteria > other Gammaproteobacteria > Lysobacter)
The steps and any description are KEGG's general ones. This genome's genes are matched to them by orthology.

Further reactions
  3-Methyl-2-oxobutanoic acid <=> [Dihydrolipoyllysine-residue (2-methylpropanoyl)transferase] S-(2-methylpropanoyl)dihydrolipoyllysine. 3-Methyl-2-oxobutanoic acid + Enzyme N6-(lipoyl)lysine <=> [Dihydrolipoyllysine-residue (2-methylpropanoyl)transferase] S-(2-methylpropanoyl)dihydrolipoyllysine + CO2 (R01701, EC 1.2.4.4). Catalysed by 2-oxoisovalerate dehydrogenase E1 component subunit alpha: pdhA; 2-oxoisovalerate dehydrogenase E1 component subunit beta: GOY17_03170; 2-oxoisovalerate dehydrogenase E1 component: GOY17_11350.
  2-Oxobutanoate <=> 2-(alpha-Hydroxypropyl)thiamine diphosphate. 2-Oxobutanoate + Thiamin diphosphate <=> 2-(alpha-Hydroxypropyl)thiamine diphosphate + CO2 (R10996, EC 1.2.4.4). Catalysed by 2-oxoisovalerate dehydrogenase E1 component subunit alpha: pdhA; 2-oxoisovalerate dehydrogenase E1 component subunit beta: GOY17_03170; 2-oxoisovalerate dehydrogenase E1 component: GOY17_11350.
  2-(alpha-Hydroxypropyl)thiamine diphosphate <=> Enzyme N6-(S-propyldihydrolipoyl)lysine. 2-(alpha-Hydroxypropyl)thiamine diphosphate + Enzyme N6-(lipoyl)lysine <=> Enzyme N6-(S-propyldihydrolipoyl)lysine + Thiamin diphosphate (R10997, EC 1.2.4.4). Catalysed by 2-oxoisovalerate dehydrogenase E1 component subunit alpha: pdhA; 2-oxoisovalerate dehydrogenase E1 component subunit beta: GOY17_03170; 2-oxoisovalerate dehydrogenase E1 component: GOY17_11350.
  (S)-3-Methyl-2-oxopentanoic acid <=> L-Isoleucine. L-Isoleucine + NAD+ + H2O <=> (S)-3-Methyl-2-oxopentanoic acid + Ammonia + NADH + H+ (R02196, EC 1.4.1.9). Catalysed by leucine dehydrogenase: GOY17_11875.
  (S)-3-Methyl-2-oxopentanoic acid <=> [Dihydrolipoyllysine-residue (2-methylpropanoyl)transferase] S-(2-methylbutanoyl)dihydrolipoyllysine. (S)-3-Methyl-2-oxopentanoic acid + Enzyme N6-(lipoyl)lysine <=> [Dihydrolipoyllysine-residue (2-methylpropanoyl)transferase] S-(2-methylbutanoyl)dihydrolipoyllysine + CO2 (R04225, EC 1.2.4.4). Catalysed by 2-oxoisovalerate dehydrogenase E1 component subunit alpha: pdhA; 2-oxoisovalerate dehydrogenase E1 component subunit beta: GOY17_03170; 2-oxoisovalerate dehydrogenase E1 component: GOY17_11350.
  (S)-2-Methylbutanoyl-CoA <=> [Dihydrolipoyllysine-residue (2-methylpropanoyl)transferase] S-(2-methylbutanoyl)dihydrolipoyllysine. (S)-2-Methylbutanoyl-CoA + Enzyme N6-(dihydrolipoyl)lysine <=> CoA + [Dihydrolipoyllysine-residue (2-methylpropanoyl)transferase] S-(2-methylbutanoyl)dihydrolipoyllysine (R03174, EC 2.3.1.168). Catalysed by 2-oxoisovalerate dehydrogenase E2 component (dihydrolipoyl transacylase): GOY17_03160.
  alpha-D-Glucose <=> D-Fructose (R00878, EC 5.3.1.5). Catalysed by xylose isomerase: xylA (GOY17_02720).
  D-Fructose <=> D-Fructose 6-phosphate. ATP + D-Fructose <=> ADP + D-Fructose 6-phosphate (R00760, EC 2.7.1.4). Catalysed by fructokinase: GOY17_01565.
  D-Fructose 1-phosphate <=> Glycerone phosphate. D-Fructose 1-phosphate <=> Glycerone phosphate + D-Glyceraldehyde (R02568, EC 4.1.2.13). Catalysed by fructose-bisphosphate aldolase, class I: GOY17_15740.
  D-Mannose <=> D-Mannose 6-phosphate. Protein N(pi)-phospho-L-histidine + D-Mannose <=> Protein histidine + D-Mannose 6-phosphate (R02630, EC 2.7.1.191). Catalysed by mannose PTS system EIIA component: GOY17_14705.
  alpha-D-Glucose <=> beta-D-Glucose (R01602, EC 5.1.3.3). Catalysed by aldose 1-epimerase: GOY17_02815, GOY17_09870.
  beta-D-Glucose <=> beta-D-Glucose 6-phosphate. ATP + beta-D-Glucose <=> ADP + beta-D-Glucose 6-phosphate (R01600, EC 2.7.1.2). Catalysed by glucokinase: GOY17_00810, glk, GOY17_15925.
  CTP <=> CMP. CTP + H2O <=> CMP + Diphosphate (R00515, EC 3.6.1.9, 3.6.1.-). Catalysed by nucleoside triphosphate diphosphatase: mazG; nucleoside triphosphate pyrophosphatase: GOY17_05940.
  CMP <=> Cytosine. CMP + H2O <=> Cytosine + D-Ribose 5-phosphate (R00510, EC 3.2.2.10). Catalysed by pyrimidine/purine-5'-nucleotide nucleosidase: GOY17_14090.
  CMP <=> Cytidine. CMP + H2O <=> Cytidine + Orthophosphate (R00511, EC 3.1.3.5). Catalysed by 5'-nucleotidase: GOY17_07860; 5'/3'-nucleotidase: surE.
  Uracil <=> Cytosine. Cytosine + H2O <=> Uracil + Ammonia (R00974, EC 3.5.4.1). Catalysed by cytosine/creatinine deaminase: GOY17_02175.
  CDP <=> CMP. ATP + CMP <=> ADP + CDP (R00512, EC 2.7.4.25). Catalysed by CMP/dCMP kinase: GOY17_08095.
  dCTP <=> dUTP. dCTP + H2O <=> dUTP + Ammonia (R02325, EC 3.5.4.13). Catalysed by dCTP deaminase: GOY17_06900.
  dUDP <=> dUMP. ATP + dUMP <=> ADP + dUDP (R02098, EC 2.7.4.9). Catalysed by dTMP kinase: GOY17_12590.
  L-Serine <=> D-Serine (R00589, EC 5.1.1.10). Catalysed by amino-acid racemase: GOY17_00215.
  L-Serine <=> Dehydroalanine. L-Serine <=> Dehydroalanine + H2O (R00590, EC 4.3.1.17). Catalysed by L-serine dehydratase: GOY17_14860.
  L-Serine <=> L-Cysteine. L-Serine + Hydrogen sulfide <=> L-Cysteine + H2O (R00891, EC 4.2.1.22). Catalysed by cystathionine beta-synthase: GOY17_03405.
  L-Serine <=> 5,10-Methylenetetrahydromethanopterin. L-Serine + 5,6,7,8-Tetrahydromethanopterin <=> 5,10-Methylenetetrahydromethanopterin + Glycine + H2O (R09099, EC 2.1.2.1). Catalysed by glycine hydroxymethyltransferase: GOY17_03765.
  Chitin <=> N-Acetyl-D-glucosamine. Chitin + H2O <=> N-Acetyl-D-glucosamine + Chitin (R01206, EC 3.2.1.14). Catalysed by chitinase: GOY17_11775, GOY17_14870.
  N-Acetyl-D-glucosamine <=> N-Acetyl-alpha-D-glucosamine 1-phosphate. N-Acetyl-D-glucosamine + ATP <=> N-Acetyl-alpha-D-glucosamine 1-phosphate + ADP (R08968, EC 2.7.1.162, 2.7.1.-). Catalysed by N-acetylmuramate 1-kinase: GOY17_14585.
  Chitin <=> Chitobiose. Chitin + H2O <=> Chitobiose + Chitin (R02334, EC 3.2.1.14). Catalysed by chitinase: GOY17_11775, GOY17_14870.
  Chitobiose <=> N-Acetyl-D-glucosamine. Chitobiose + H2O <=> 2 N-Acetyl-D-glucosamine (R00022, EC 3.2.1.52). Catalysed by beta-N-acetylhexosaminidase: nagZ (GOY17_12490); hexosaminidase: GOY17_00800.
  Uroporphyrinogen I <=> Coproporphyrinogen I. Uroporphyrinogen I <=> Coproporphyrinogen I + 4 CO2 (R04972, EC 4.1.1.37). Catalysed by uroporphyrinogen decarboxylase: GOY17_14825.
  Heme <=> Heme O. Heme + H2O + trans,trans-Farnesyl diphosphate <=> Heme O + Diphosphate (R07411, EC 2.5.1.141). Catalysed by heme o synthase: GOY17_17685.
  Heme O <=> Heme A. Heme O + H2O + 2 Acceptor <=> Heme A + 2 Reduced acceptor (R07412, EC 1.17.99.9). Catalysed by heme a synthase: GOY17_17690.
  L-Proline <=> Hydroxyproline. L-Proline + 2-Oxoglutarate + Oxygen <=> Hydroxyproline + Succinate + CO2 (R01252, EC 1.14.11.2). Catalysed by prolyl 4-hydroxylase: GOY17_11870.
  Hydroxyproline <=> L-1-Pyrroline-3-hydroxy-5-carboxylate. Hydroxyproline + NAD+ <=> L-1-Pyrroline-3-hydroxy-5-carboxylate + NADH + H+ (R03291, EC 1.5.1.2). Catalysed by pyrroline-5-carboxylate reductase: GOY17_14780.
  Hydroxyproline <=> L-1-Pyrroline-3-hydroxy-5-carboxylate. Hydroxyproline + NADP+ <=> L-1-Pyrroline-3-hydroxy-5-carboxylate + NADPH + H+ (R03293, EC 1.5.1.2). Catalysed by pyrroline-5-carboxylate reductase: GOY17_14780.
  alpha-D-Ribose 1-phosphate <=> D-Ribose 5-phosphate (R01057, EC 5.4.2.2). Catalysed by phosphomannomutase / phosphoglucomutase: GOY17_17875.
  UMP <=> UTP. UTP + H2O <=> UMP + Diphosphate (R00662, EC 3.6.1.9, 3.6.1.-). Catalysed by nucleoside triphosphate diphosphatase: mazG; nucleoside triphosphate pyrophosphatase: GOY17_05940; UTP pyrophosphatase: GOY17_08485.
  UMP <=> Uridine. UMP + H2O <=> Uridine + Orthophosphate (R00963, EC 3.1.3.5). Catalysed by 5'-nucleotidase: GOY17_07860; 5'/3'-nucleotidase: surE.
  UMP <=> Uracil. UMP + Diphosphate <=> Uracil + 5-Phospho-alpha-D-ribose 1-diphosphate (R00966, EC 2.4.2.9). Catalysed by uracil phosphoribosyltransferase: GOY17_13730.
  UMP <=> Uracil. UMP + H2O <=> Uracil + D-Ribose 5-phosphate (R12955, EC 3.2.2.10). Catalysed by pyrimidine/purine-5'-nucleotide nucleosidase: GOY17_14090.
  Riboflavin <=> FMN. FMN + H2O <=> Riboflavin + Orthophosphate (R00548, EC 3.1.3.102, 3.1.3.2). Catalysed by acid phosphatase (class A): GOY17_16330; FMN hydrolase / 5-amino-6-(5-phospho-D-ribitylamino)uracil phosphatase: GOY17_02340.
  Thiamin diphosphate <=> Thiamin monophosphate. Thiamin diphosphate + H2O <=> Thiamin monophosphate + Orthophosphate (R00615, EC 3.6.1.-). Catalysed by ribosome biogenesis GTPase / thiamine phosphate phosphatase: rsgA.
  Thiamin diphosphate <=> Thiamin triphosphate. Thiamin diphosphate + ADP <=> Thiamin triphosphate + AMP (R11319, EC 2.7.4.3). Catalysed by adenylate kinase: GOY17_16165.
  Inositol 1-phosphate <=> myo-Inositol. Inositol 1-phosphate + H2O <=> myo-Inositol + Orthophosphate (R01185, EC 3.1.3.25). Catalysed by myo-inositol-1(or 4)-monophosphatase: GOY17_13670.
  Menaquinone <=> Menaquinol. Menaquinone + H+ + NADH <=> Menaquinol + NAD+ (R02964, EC 1.6.5.2). Catalysed by NAD(P)H dehydrogenase (quinone): wrbA (GOY17_04765).
  2-Polyprenyl-6-methoxyphenol <=> 2-Polyprenyl-6-methoxy-1,4-benzoquinone. 2-Polyprenyl-6-methoxyphenol + Oxygen <=> 2-Polyprenyl-6-methoxy-1,4-benzoquinone + H2O (R08773, EC 1.14.13.-). Catalysed by 2-octaprenyl-6-methoxyphenol hydroxylase: ubiH.
  2-Polyprenyl-6-methoxy-1,4-benzoquinone <=> 2-Polyprenyl-3-methyl-6-methoxy-1,4-benzoquinone. 2-Polyprenyl-6-methoxy-1,4-benzoquinone + S-Adenosyl-L-methionine <=> 2-Polyprenyl-3-methyl-6-methoxy-1,4-benzoquinone + S-Adenosyl-L-homocysteine (R08774). Catalysed by demethylmenaquinone methyltransferase / 2-methoxy-6-polyprenyl-1,4-benzoquinol methylase: ubiE.
  2-Polyprenyl-3-methyl-6-methoxy-1,4-benzoquinone <=> 2-Polyprenyl-3-methyl-5-hydroxy-6-methoxy-1,4-benzoquinone. 2-Polyprenyl-3-methyl-6-methoxy-1,4-benzoquinone + Reduced acceptor + Oxygen <=> 2-Polyprenyl-3-methyl-5-hydroxy-6-methoxy-1,4-benzoquinone + Acceptor + H2O (R08775, EC 1.14.13.-). Catalysed by 3-demethoxyubiquinol 3-hydroxylase: GOY17_04570; 3-demethoxyubiquinol 3-hydroxylase: coq7, GOY17_11800.
  Links Ubiquinol and Ubiquinone. 2 Ubiquinol + Oxygen + 4 H+ <=> 2 Ubiquinone + 2 H2O + 4 H+ (R11325, EC 7.1.1.7). Catalysed by cytochrome bd ubiquinol oxidase subunit I: GOY17_01270; cytochrome bd ubiquinol oxidase subunit II: cydB (GOY17_01275).
  Links Ubiquinol and Ubiquinone. 2 Ubiquinol + Oxygen + 8 H+ <=> 2 Ubiquinone + 2 H2O + 8 H+ (R11335, EC 7.1.1.3). Catalysed by cytochrome o ubiquinol oxidase subunit II: cyoA (GOY17_08495); cytochrome o ubiquinol oxidase subunit I: cyoB (GOY17_08500).
  meso-2,6-Diaminoheptanedioate <=> UDP-N-acetylmuramoyl-L-alanyl-gamma-D-glutamyl-meso-2,6-diaminopimelate. ATP + UDP-N-acetylmuramoyl-L-alanyl-D-glutamate + meso-2,6-Diaminoheptanedioate <=> ADP + Orthophosphate + UDP-N-acetylmuramoyl-L-alanyl-gamma-D-glutamyl-meso-2,6-diaminopimelate (R02788, EC 6.3.2.13). Catalysed by UDP-N-acetylmuramoyl-L-alanyl-D-glutamate--2,6-diaminopimelate ligase: GOY17_03870.
  UDP-N-acetylmuramoyl-L-alanyl-gamma-D-glutamyl-meso-2,6-diaminopimelate <=> UDP-N-acetylmuramoyl-L-alanyl-D-glutamyl-6-carboxy-L-lysyl-D-alanyl-D-alanine. ATP + UDP-N-acetylmuramoyl-L-alanyl-gamma-D-glutamyl-meso-2,6-diaminopimelate + D-Alanyl-D-alanine <=> ADP + Orthophosphate + UDP-N-acetylmuramoyl-L-alanyl-D-glutamyl-6-carboxy-L-lysyl-D-alanyl-D-alanine (R04617, EC 6.3.2.10). Catalysed by UDP-N-acetylmuramoyl-tripeptide--D-alanyl-D-alanine ligase: murF (GOY17_03875).
  UDP-N-acetylmuramoyl-L-alanyl-D-glutamyl-6-carboxy-L-lysyl-D-alanyl-D-alanine <=> Undecaprenyl-diphospho-N-acetylmuramoyl-L-alanyl-D-glutamyl-meso-2,6-diaminopimeloyl-D-alanyl-D-alanine. UDP-N-acetylmuramoyl-L-alanyl-D-glutamyl-6-carboxy-L-lysyl-D-alanyl-D-alanine + di-trans,poly-cis-Undecaprenyl phosphate <=> UMP + Undecaprenyl-diphospho-N-acetylmuramoyl-L-alanyl-D-glutamyl-meso-2,6-diaminopimeloyl-D-alanyl-D-alanine (R05630, EC 2.7.8.13). Catalysed by phospho-N-acetylmuramoyl-pentapeptide-transferase: GOY17_03880.
  Undecaprenyl-diphospho-N-acetylmuramoyl-L-alanyl-D-glutamyl-meso-2,6-diaminopimeloyl-D-alanyl-D-alanine <=> Undecaprenyl-diphospho-N-acetylmuramoyl-(N-acetylglucosamine)-L-alanyl-D-glutamyl-meso-2,6-diaminopimeloyl-D-alanyl-D-alanine. Undecaprenyl-diphospho-N-acetylmuramoyl-L-alanyl-D-glutamyl-meso-2,6-diaminopimeloyl-D-alanyl-D-alanine + UDP-N-acetyl-alpha-D-glucosamine <=> Undecaprenyl-diphospho-N-acetylmuramoyl-(N-acetylglucosamine)-L-alanyl-D-glutamyl-meso-2,6-diaminopimeloyl-D-alanyl-D-alanine + UDP (R05032, EC 2.4.1.227). Catalysed by UDP-N-acetylglucosamine--N-acetylmuramyl-(pentapeptide) pyrophosphoryl-undecaprenol N-acetylglucosamine transferase: murG (GOY17_03890).
  UDP-glucose <=> D-Glucose 1-phosphate. UDP-glucose + H2O <=> UMP + D-Glucose 1-phosphate (R00287, EC 3.6.1.9). Catalysed by nucleoside triphosphate diphosphatase: mazG.
  Sucrose <=> D-Glucose + D-Fructose. Sucrose + H2O <=> D-Fructose + D-Glucose (R00801, EC 3.2.1.20). Catalysed by alpha-glucosidase: GOY17_06005, GOY17_17510.
  alpha,alpha-Trehalose <=> D-Glucose. alpha,alpha-Trehalose + H2O <=> 2 D-Glucose (R00010, EC 3.2.1.28). Catalysed by alpha,alpha-trehalase: treA (GOY17_02200).
  UDP-glucose <=> alpha,alpha'-Trehalose 6-phosphate. UDP-glucose + alpha-D-Glucose 6-phosphate <=> UDP + alpha,alpha'-Trehalose 6-phosphate (R02737, EC 2.4.1.15). Catalysed by trehalose 6-phosphate synthase: otsA (GOY17_04030).
  alpha,alpha'-Trehalose 6-phosphate <=> alpha,alpha-Trehalose. alpha,alpha'-Trehalose 6-phosphate + H2O <=> alpha,alpha-Trehalose + Orthophosphate (R02778, EC 3.1.3.12). Catalysed by trehalose 6-phosphate phosphatase: otsB (GOY17_04040).
  Cellobiose <=> D-Glucose. Cellobiose + H2O <=> 2 D-Glucose (R00306, EC 3.2.1.21). Catalysed by beta-glucosidase: GOY17_00610, GOY17_02755, GOY17_08890, GOY17_15325.
  Cellulose <=> Cellodextrin. Cellulose + H2O <=> Cellulose + Cellodextrin (R11307, EC 3.2.1.4). Catalysed by endoglucanase: GOY17_08920.
  Cellodextrin <=> Cellobiose. Cellodextrin + (n-2) H2O <=> (n-2) D-Glucose + Cellobiose (R02887, EC 3.2.1.21). Catalysed by beta-glucosidase: GOY17_00610, GOY17_02755, GOY17_08890, GOY17_15325.
  Cellodextrin <=> Cellobiose (R11308, EC 3.2.1.4). Catalysed by endoglucanase: GOY17_08920.
  beta-D-Glucoside <=> D-Glucose. beta-D-Glucoside + H2O <=> D-Glucose + ROH (R03527, EC 3.2.1.21). Catalysed by beta-glucosidase: GOY17_00610, GOY17_02755, GOY17_08890, GOY17_15325.
  L-Arabinono-1,4-lactone <=> L-Arabinonate. L-Arabinono-1,4-lactone + H2O <=> L-Arabinonate (R02526, EC 3.1.1.15). Catalysed by L-arabinonolactonase: GOY17_09910.
  O-Succinyl-L-homoserine <=> 2-Oxobutanoate. O-Succinyl-L-homoserine + H2O <=> 2-Oxobutanoate + Succinate + Ammonia (R00999, EC 2.5.1.48). Catalysed by cystathionine gamma-synthase: GOY17_14890.
  O-Succinyl-L-homoserine <=> L-Homocysteine. O-Succinyl-L-homoserine + Hydrogen sulfide <=> L-Homocysteine + Succinate (R01288, EC 2.5.1.48). Catalysed by cystathionine gamma-synthase: GOY17_14890.
  (Indol-3-yl)acetamide <=> Indole-3-acetate. (Indol-3-yl)acetamide + H2O <=> Indole-3-acetate + Ammonia (R03096, EC 3.5.1.4). Catalysed by amidase: GOY17_05115.
  L-Formylkynurenine <=> Formylanthranilate. L-Formylkynurenine + H2O <=> Formylanthranilate + L-Alanine (R03936, EC 3.7.1.3). Catalysed by kynureninase: kynU.
  Anthranilate <=> L-Kynurenine. L-Kynurenine + H2O <=> Anthranilate + L-Alanine (R00987, EC 3.7.1.3). Catalysed by kynureninase: kynU.
  3-Hydroxyanthranilate <=> Cinnavalininate. 2 3-Hydroxyanthranilate + 4 Oxygen <=> Cinnavalininate + 2 Superoxide + 2 Hydrogen peroxide + 2 H+ (R02670, EC 1.11.1.21, 1.11.1.6). Catalysed by catalase: GOY17_08360; catalase-peroxidase: katG.
  Nicotinate D-ribonucleotide <=> Deamino-NAD+. Deamino-NAD+ + H2O <=> AMP + Nicotinate D-ribonucleotide (R03004, EC 3.6.1.22, 3.6.1.9). Catalysed by NAD+ diphosphatase: nudC (GOY17_16515); nucleoside triphosphate diphosphatase: mazG.
  Nicotinate D-ribonucleotide <=> Nicotinate D-ribonucleoside. Nicotinate D-ribonucleotide + H2O <=> Nicotinate D-ribonucleoside + Orthophosphate (R03346, EC 3.1.3.5). Catalysed by 5'-nucleotidase: GOY17_07860; 5'/3'-nucleotidase: surE.
  NAD+ <=> NADP+. ATP + NAD+ <=> ADP + NADP+ (R00104, EC 2.7.1.23). Catalysed by NAD+ kinase: GOY17_07855.
  NAD+ <=> NADP+. NADPH + NAD+ + H+ <=> NADP+ + NADH + H+ (R13176, EC 7.1.1.1). Catalysed by proton-translocating NAD(P)+ transhydrogenase subunit alpha: GOY17_04675, GOY17_04700; proton-translocating NAD(P)+ transhydrogenase subunit beta: GOY17_04705.
  dGDP <=> dGTP. dGTP + Pyruvate <=> dGDP + Phosphoenolpyruvate (R01858, EC 2.7.1.40). Catalysed by pyruvate kinase: pyk.
  dGDP <=> dGMP. ATP + dGMP <=> ADP + dGDP (R02090, EC 2.7.4.8). Catalysed by guanylate kinase: GOY17_15975.
  dCDP <=> dCMP. ATP + dCMP <=> ADP + dCDP (R01665, EC 2.7.4.25). Catalysed by CMP/dCMP kinase: GOY17_08095.
  4-Methyl-2-oxopentanoate <=> L-Leucine. L-Leucine + H2O + NAD+ <=> 4-Methyl-2-oxopentanoate + Ammonia + NADH + H+ (R01088, EC 1.4.1.9). Catalysed by leucine dehydrogenase: GOY17_11875.
  Links Enzyme N6-(lipoyl)lysine + 4-Methyl-2-oxopentanoate and [Dihydrolipoyllysine-residue (2-methylpropanoyl)transferase] S-(3-methylbutanoyl)dihydrolipoyllysine. 4-Methyl-2-oxopentanoate + Enzyme N6-(lipoyl)lysine <=> [Dihydrolipoyllysine-residue (2-methylpropanoyl)transferase] S-(3-methylbutanoyl)dihydrolipoyllysine + CO2 (R01702, EC 1.2.4.4). Catalysed by 2-oxoisovalerate dehydrogenase E1 component subunit alpha: pdhA; 2-oxoisovalerate dehydrogenase E1 component subunit beta: GOY17_03170; 2-oxoisovalerate dehydrogenase E1 component: GOY17_11350.
  L-Alanine <=> Pyruvate. L-Alanine + NAD+ + H2O <=> Pyruvate + Ammonia + NADH + H+ (R00396, EC 1.4.1.1). Catalysed by alanine dehydrogenase: ald (GOY17_10410).
  L-Alanine <=> D-Alanine (R00401, EC 5.1.1.1). Catalysed by alanine racemase: alr (GOY17_08005).
  L-Citrulline <=> L-Arginine. L-Arginine + H2O <=> L-Citrulline + Ammonia (R00552, EC 3.5.3.6). Catalysed by arginine deiminase: arcA (GOY17_08820).
  4-Guanidinobutanamide <=> 4-Guanidinobutanoate. 4-Guanidinobutanamide + H2O <=> 4-Guanidinobutanoate + Ammonia (R03180, EC 3.5.1.4). Catalysed by amidase: GOY17_05115.
  L-Arginine <=> D-Arginine (R00567, EC 5.1.1.10). Catalysed by amino-acid racemase: GOY17_00215.
  Indole <=> L-Tryptophan. L-Serine + Indole <=> L-Tryptophan + H2O (R00674, EC 4.2.1.20). Catalysed by tryptophan synthase alpha chain: GOY17_07055; tryptophan synthase beta chain: trpB.
  Pyridoxal phosphate <=> Pyridoxamine phosphate. Pyridoxamine phosphate + H2O + Oxygen <=> Pyridoxal phosphate + Ammonia + Hydrogen peroxide (R00277, EC 1.4.3.5). Catalysed by pyridoxamine 5'-phosphate oxidase: pdxH.
  D-Gluconic acid <=> D-Glucono-1,5-lactone. D-Glucono-1,5-lactone + H2O <=> D-Gluconic acid (R01519, EC 3.1.1.17). Catalysed by gluconolactonase: GOY17_02765.
  D-Gluconic acid <=> 6-Phospho-D-gluconate. ATP + D-Gluconic acid <=> ADP + 6-Phospho-D-gluconate (R01737, EC 2.7.1.12). Catalysed by gluconokinase: GOY17_08955.
  2-Dehydro-3-deoxy-D-gluconate <=> (4S)-4,6-Dihydroxy-2,5-dioxohexanoate. 2-Dehydro-3-deoxy-D-gluconate + NAD+ <=> (4S)-4,6-Dihydroxy-2,5-dioxohexanoate + NADH + H+ (R01542, EC 1.1.1.127). Catalysed by 2-dehydro-3-deoxy-D-gluconate 5-dehydrogenase: kduD (GOY17_01925).
  O-Phospho-L-serine <=> L-Cysteine. O-Phospho-L-serine + Hydrogen sulfide <=> L-Cysteine + Orthophosphate (R07274, EC 2.5.1.47). Catalysed by cysteine synthase: cysK.
  Thymidine <=> dTMP. ATP + Thymidine <=> ADP + dTMP (R01567, EC 2.7.1.21). Catalysed by thymidine kinase: GOY17_18150.
  dTTP <=> dTMP. dTTP + H2O <=> dTMP + Diphosphate (R11323, EC 3.6.1.9, 3.6.1.-). Catalysed by nucleoside triphosphate diphosphatase: mazG; nucleoside triphosphate pyrophosphatase: GOY17_05940.
  dTMP <=> Thymine. dTMP + H2O <=> Thymine + 2-Deoxy-D-ribose 1-phosphate (R12956, EC 3.2.2.10). Catalysed by pyrimidine/purine-5'-nucleotide nucleosidase: GOY17_14090.
  Thymidine <=> dTMP. dTMP + H2O <=> Thymidine + Orthophosphate (R01569, EC 3.1.3.5). Catalysed by 5'-nucleotidase: GOY17_07860; 5'/3'-nucleotidase: surE.
  7,8-Diaminononanoate <=> 8-Amino-7-(carboxyamino)nonanoate. 7,8-Diaminononanoate + CO2 <=> 8-Amino-7-(carboxyamino)nonanoate (R12933, EC 6.3.3.3). Catalysed by dethiobiotin synthetase: bioD.
  3-Hydroxypimeloyl-CoA <=> 3-Oxopimeloyl-CoA. 3-Hydroxypimeloyl-CoA + NAD+ <=> 3-Oxopimeloyl-CoA + NADH + H+ (R05305, EC 1.1.1.35). Catalysed by 3-hydroxyacyl-CoA dehydrogenase / enoyl-CoA hydratase / 3-hydroxybutyryl-CoA epimerase: GOY17_12570; 3-hydroxyacyl-CoA dehydrogenase: GOY17_08155.
  3-Oxopimeloyl-CoA <=> Glutaryl-CoA. 3-Oxopimeloyl-CoA + CoA <=> Glutaryl-CoA + Acetyl-CoA (R05586, EC 2.3.1.16). Catalysed by acetyl-CoA acyltransferase: GOY17_08150.
  Biotin <=> Biotinyl-5'-AMP. ATP + Biotin <=> Diphosphate + Biotinyl-5'-AMP (R01074, EC 6.3.4.15). Catalysed by BirA family transcriptional regulator, biotin operon repressor / biotin---[acetyl-CoA-carboxylase] ligase: birA (GOY17_03090).
  Biotinyl-5'-AMP <=> Holo-[carboxylase]. Biotinyl-5'-AMP + Apo-[carboxylase] <=> AMP + Holo-[carboxylase] (R05145, EC 6.3.4.15). Catalysed by BirA family transcriptional regulator, biotin operon repressor / biotin---[acetyl-CoA-carboxylase] ligase: birA.
  HCO3- <=> CO2. HCO3- + H+ <=> CO2 + H2O (R10092, EC 4.2.1.1). Catalysed by carbonic anhydrase: GOY17_11465; carbonic anhydrase: GOY17_11880.
  Maltose <=> D-Glucose. Maltose + H2O <=> 2 D-Glucose (R00028, EC 3.2.1.20). Catalysed by alpha-glucosidase: GOY17_06005, GOY17_17510.
  S-Adenosyl-L-homocysteine <=> S-Inosyl-L-homocysteine. S-Adenosyl-L-homocysteine + H2O <=> S-Inosyl-L-homocysteine + Ammonia (R00193, EC 3.5.4.28). Catalysed by 5-methylthioadenosine/S-adenosylhomocysteine deaminase: GOY17_12255.
  7,8-Dihydrobiopterin <=> Biopterin. 7,8-Dihydrobiopterin + NADP+ <=> Biopterin + NADPH + H+ (R12644, EC 1.5.1.33). Catalysed by pteridine reductase: GOY17_17625.
  Tetrahydrobiopterin <=> Biopterin. Tetrahydrobiopterin + 2 NADP+ <=> Biopterin + 2 NADPH + 2 H+ (R01812, EC 1.5.1.33). Catalysed by pteridine reductase: GOY17_17625.
  Tetrahydrobiopterin <=> 4a-Hydroxytetrahydrobiopterin. L-Phenylalanine + Tetrahydrobiopterin + Oxygen <=> L-Tyrosine + 4a-Hydroxytetrahydrobiopterin (R07211, EC 1.14.16.1). Catalysed by phenylalanine-4-hydroxylase: GOY17_00175.
  4a-Hydroxytetrahydrobiopterin <=> Dihydrobiopterin. 4a-Hydroxytetrahydrobiopterin <=> Dihydrobiopterin + H2O (R04734, EC 4.2.1.96). Catalysed by 4a-hydroxytetrahydrobiopterin dehydratase: GOY17_10740.
  Tetrahydrobiopterin <=> 7,8-Dihydrobiopterin. Tetrahydrobiopterin + NADP+ <=> 7,8-Dihydrobiopterin + NADPH + H+ (R11765, EC 1.5.1.3, 1.5.1.33). Catalysed by dihydrofolate reductase: GOY17_04510; pteridine reductase: GOY17_17625.
  Naringenin <=> Naringenin 7-O-beta-D-glucoside. Naringenin 7-O-beta-D-glucoside + H2O <=> Naringenin + beta-D-Glucose (R13081, EC 3.2.1.21). Catalysed by beta-glucosidase: GOY17_00610, GOY17_02755, GOY17_08890, GOY17_15325.
  (S)-4-Hydroxymandelonitrile <=> Dhurrin. Dhurrin + H2O <=> (S)-4-Hydroxymandelonitrile + beta-D-Glucose (R10035, EC 3.2.1.21). Catalysed by beta-glucosidase: GOY17_00610, GOY17_02755, GOY17_08890, GOY17_15325.
  Formaldehyde <=> Formate. Formaldehyde + NAD+ + H2O <=> Formate + NADH + H+ (R00604, EC 1.2.1.46). Catalysed by glutathione-independent formaldehyde dehydrogenase: GOY17_16830.
  S-(Hydroxymethyl)glutathione <=> S-Formylglutathione. S-(Hydroxymethyl)glutathione + NAD+ <=> S-Formylglutathione + NADH + H+ (R06983, EC 1.1.1.284). Catalysed by S-(hydroxymethyl)glutathione dehydrogenase / alcohol dehydrogenase: GOY17_17445.
  S-Formylglutathione <=> Formate. S-Formylglutathione + H2O <=> Formate + Glutathione (R00527, EC 3.1.2.12). Catalysed by S-formylglutathione hydrolase: fghA (GOY17_17440).
  Molybdoenzyme molybdenum cofactor <=> Guanylyl molybdenum cofactor. Molybdoenzyme molybdenum cofactor + GTP <=> Guanylyl molybdenum cofactor + Diphosphate (R11581, EC 2.7.7.77). Catalysed by molybdenum cofactor guanylyltransferase: GOY17_08200.
  Molybdoenzyme molybdenum cofactor <=> Cytidylyl molybdenum cofactor. Molybdoenzyme molybdenum cofactor + CTP <=> Cytidylyl molybdenum cofactor + Diphosphate (R11582, EC 2.7.7.76). Catalysed by molybdenum cofactor cytidylyltransferase: GOY17_02000.
  5-Oxoproline <=> L-Glutamate. ATP + 5-Oxoproline + 2 H2O <=> ADP + Orthophosphate + L-Glutamate (R00251, EC 3.5.2.9). Catalysed by 5-oxoprolinase (ATP-hydrolysing) subunit A: pxpA (GOY17_06925); 5-oxoprolinase (ATP-hydrolysing) subunit C: GOY17_06930.
  Propanoate <=> Propanoyl-CoA. ATP + Propanoate + CoA <=> AMP + Diphosphate + Propanoyl-CoA (R00925, EC 6.2.1.1, 6.2.1.17). Catalysed by acetyl-CoA synthetase: acs; propionyl-CoA synthetase: prpE (GOY17_05145).
  D-Tagatose 6-phosphate <=> D-Tagatose 1,6-bisphosphate. D-Tagatose 6-phosphate + ATP <=> D-Tagatose 1,6-bisphosphate + ADP (R03236, EC 2.7.1.11). Catalysed by ATP-dependent phosphofructokinase / diphosphate-dependent phosphofructokinase: GOY17_16170.
  myo-Inositol 4-phosphate <=> myo-Inositol. myo-Inositol 4-phosphate + H2O <=> myo-Inositol + Orthophosphate (R01186, EC 3.1.3.25). Catalysed by myo-inositol-1(or 4)-monophosphatase: GOY17_13670.
  N-Carbamoylputrescine <=> Putrescine. N-Carbamoylputrescine + H2O <=> Putrescine + CO2 + Ammonia (R01152, EC 3.5.1.53). Catalysed by N-carbamoylputrescine amidase: GOY17_08075.
  Putrescine <=> N-Acetylputrescine. Acetyl-CoA + Putrescine <=> CoA + N-Acetylputrescine (R01154, EC 2.3.1.57). Catalysed by diamine N-acetyltransferase: speG (GOY17_13445).
  3,4-Dihydroxymandelaldehyde <=> 3,4-Dihydroxyphenylethyleneglycol. 3,4-Dihydroxyphenylethyleneglycol + NAD+ <=> 3,4-Dihydroxymandelaldehyde + NADH + H+ (R04880, EC 1.1.1.1). Catalysed by S-(hydroxymethyl)glutathione dehydrogenase / alcohol dehydrogenase: GOY17_17445.
  Creatinine <=> N-Methylhydantoin. Creatinine + H2O <=> N-Methylhydantoin + Ammonia (R02922, EC 3.5.4.21). Catalysed by cytosine/creatinine deaminase: GOY17_02175.
  L-Glutamate 5-semialdehyde <=> L-Glutamate. L-Glutamate 5-semialdehyde + NAD+ + H2O <=> L-Glutamate + NADH + H+ (R00245, EC 1.2.1.88). Catalysed by RHH-type transcriptional regulator, proline utilization regulon repressor / proline dehydrogenase / delta 1-pyrroline-5-carboxylate dehydrogenase: putA.
  3'-Phosphoadenylyl sulfate <=> Adenylyl sulfate. 3'-Phosphoadenylyl sulfate + H2O <=> Adenylyl sulfate + Orthophosphate (R00508, EC 3.1.3.7). Catalysed by 3'(2'), 5'-bisphosphate nucleotidase: cysQ (GOY17_04415).
  Lactose <=> alpha-D-Glucose + D-Galactose. Lactose + H2O <=> alpha-D-Glucose + D-Galactose (R01678, EC 3.2.1.23). Catalysed by beta-galactosidase: GOY17_02775.
  sn-Glycerol 3-phosphate <=> Glycerone phosphate. sn-Glycerol 3-phosphate + NAD+ <=> Glycerone phosphate + NADH + H+ (R00842, EC 1.1.1.94). Catalysed by glycerol-3-phosphate dehydrogenase (NAD(P)+): GOY17_18285.
  sn-Glycerol 3-phosphate <=> Glycerone phosphate. sn-Glycerol 3-phosphate + NADP+ <=> Glycerone phosphate + NADPH + H+ (R00844, EC 1.1.1.94). Catalysed by glycerol-3-phosphate dehydrogenase (NAD(P)+): GOY17_18285.
  1-Organyl-2-lyso-sn-glycero-3-phosphocholine <=> 1-Radyl-2-acyl-sn-glycero-3-phosphocholine. 1-Radyl-2-acyl-sn-glycero-3-phosphocholine + H2O <=> 1-Organyl-2-lyso-sn-glycero-3-phosphocholine + Carboxylate (R07387, EC 3.1.1.4). Catalysed by phospholipase A1/A2: GOY17_11410.
  1,2-Diacyl-sn-glycerol <=> Phosphatidate. ATP + 1,2-Diacyl-sn-glycerol <=> ADP + Phosphatidate (R02240, EC 2.7.1.107). Catalysed by diacylglycerol kinase (ATP): GOY17_04475.
  1,2-Diacyl-sn-glycerol <=> 1,2-Diacyl-3-alpha-D-glucosyl-sn-glycerol. UDP-glucose + 1,2-Diacyl-sn-glycerol <=> UDP + 1,2-Diacyl-3-alpha-D-glucosyl-sn-glycerol (R10850, EC 2.4.1.337). Catalysed by 1,2-diacylglycerol 3-alpha-glucosyltransferase: GOY17_10215.
  N-Acetyl-D-glucosamine 6-phosphate <=> D-Glucosamine 6-phosphate. N-Acetyl-D-glucosamine 6-phosphate + H2O <=> D-Glucosamine 6-phosphate + Acetate (R02059, EC 3.5.1.25). Catalysed by N-acetylglucosamine-6-phosphate deacetylase: nagA (GOY17_00865).
  3-(Methylthio)propanoate <=> 1,2-Dihydroxy-5-(methylthio)pent-1-en-3-one. 1,2-Dihydroxy-5-(methylthio)pent-1-en-3-one + Oxygen <=> 3-(Methylthio)propanoate + Formate + CO (R07363, EC 1.13.11.53). Catalysed by 1,2-dihydroxy-3-keto-5-methylthiopentene dioxygenase: GOY17_12035.
  Phytic acid <=> D-myo-Inositol 1,2,4,5,6-pentakisphosphate. Phytic acid + H2O <=> D-myo-Inositol 1,2,4,5,6-pentakisphosphate + Orthophosphate (R03371, EC 3.1.3.8). Catalysed by 3-phytase: GOY17_13720, GOY17_14900.
